A KEGG organism pathway
Organism: Xanthomonas sp. ISO98C4 (Prokaryotes > Bacteria > other Gammaproteobacteria > Xanthomonas)
Genes are placed on KEGG's reference pathway by orthology. The organism may not use every step.
Only part of this genome's gene assignments is listed here.

[Reactions]
  2-Hydroxy-2,4-pentadienoate => 4-Hydroxy-2-oxopentanoate. 2-Hydroxy-2,4-pentadienoate + H2O <=> 4-Hydroxy-2-oxopentanoate (R02601, EC 4.2.1.80). Catalysed by 2-keto-4-pentenoate hydratase: AC801_00630.
  3-Carboxy-cis,cis-muconate => 2-Carboxy-2,5-dihydro-5-oxofuran-2-acetate. 2-Carboxy-2,5-dihydro-5-oxofuran-2-acetate <=> 3-Carboxy-cis,cis-muconate (R03307, EC 5.5.1.2). Catalysed by 3-carboxy-cis,cis-muconate cycloisomerase: AC801_01735.
  2-Carboxy-2,5-dihydro-5-oxofuran-2-acetate => 2-Oxo-2,3-dihydrofuran-5-acetate. 2-Carboxy-2,5-dihydro-5-oxofuran-2-acetate <=> 2-Oxo-2,3-dihydrofuran-5-acetate + CO2 (R03470, EC 4.1.1.44). Catalysed by 4-carboxymuconolactone decarboxylase: AC801_01745.
  epsilon-Caprolactone => 6-Hydroxyhexanoic acid. epsilon-Caprolactone + H2O <=> 6-Hydroxyhexanoic acid (R03751, EC 3.1.1.17). Catalysed by gluconolactonase: AC801_02645, AC801_21175.

The pathway described above: Degradation of aromatic compounds - Xanthomonas sp. ISO98C4
KEGG pathway xan01220
Class: Pathway map
